One subsystem of AGORA2 Streptococcus mutans N66, a genome-scale metabolic model of Streptococcus mutans N66, version 2.01: 8 reactions and 9 genes.

- L-alanine <-> D-alanine in the cytosol. Alanine Racemase (EC 5.1.1.1), encoded by 857124.3.327.peg.
- 2 D-alanine + ATP -> ADP + D-Alanyl-D-alanine + H+ + phosphate in the cytosol. D-alanine--D-alanine ligase (EC 6.3.2.4), no gene assigned.
- N-acetyl-L-aspartate(2-) + H2O -> Acetate + L-aspartate in the cytosol. N-Acetyl-L-Aspartate Amidohydrolase (EC 3.5.1.15), encoded by SMU76_RS08225.
- L-aspartate + ATP + L-citrulline -> AMP + N(omega)-(L-Arginino)succinate + H+ + Diphosphate in the cytosol. Argininosuccinate Synthase (EC 6.3.4.5), encoded by 857124.3.249_23.peg.
- N(omega)-(L-Arginino)succinate <-> L-arginine + Fumarate in the cytosol. Argininosuccinate Lyase (EC 4.3.2.1), encoded by 857124.3.1473_25.peg or 857124.3.248_26.peg.
- L-aspartate + ATP + L-glutamine + H2O -> AMP + L-asparagine + L-glutamate + H+ + Diphosphate in the cytosol. Asparagine Synthase (Glutamine-Hydrolysing) (EC 6.3.5.4), no gene assigned.
- L-asparagine + H2O -> L-aspartate + Ammonium in the cytosol. L-Asparagine Amidohydrolase / Cyanoamino Acid Metabolism / Nitrogen Metabolism Ec:3.5.1.1 Ec:3.5.1.38, encoded by 857124.3.324_15.peg.
- 2-Oxoglutarate + L-aspartate <-> L-glutamate + Oxaloacetate in the cytosol. Aspartate Transaminase (EC 2.6.1.1), encoded by 857124.3.337.peg or 857124.3.529.peg or 857124.3.608.peg.

Genes: 857124.3.327.peg, 857124.3.1473_25.peg, 857124.3.248_26.peg, 857124.3.249_23.peg, 857124.3.337.peg, 857124.3.529.peg, 857124.3.608.peg, SMU76_RS08225, 857124.3.324_15.peg

Subsystem: Alanine and aspartate metabolism